Pentose phosphate pathway in an organism or community that the file does not name
Subsystem of FP (mendessoares/MMinte), a genome-scale metabolic model of an organism or community that the file does not name. It holds 10 reactions and 13 genes.
The model file names no subsystems; reactions are grouped by the subsystem or pathway that their identifiers have in BiGG, VMH, KEGG or MetaCyc, so a group may be only a fragment of its pathway.

1. 2-Deoxy-D-ribose-5-phosphate acetaldehyde-lyase
   2-Deoxy-D-ribose 5-phosphate <=> Acetaldehyde + Glyceraldehyde 3-phosphate  (cytosol)
   Genes: FAEPRAA2165_00345

2. 2-dehydro-3-deoxy-D-gluconate-6-phosphate
   2-Dehydro-3-deoxy-D-gluconate 6-phosphate [cytosol] <=> Glyceraldehyde 3-phosphate [cytosol] + Pyruvate [[]
   Genes: FAEPRAA2165_01089

3. transketolase, EC 2.2.1.1
   Alpha-D-Ribose 5-phosphate + xu5p-D <=> Glyceraldehyde 3-phosphate + Sedoheptulose 7-phosphate  (cytosol)
   Genes: FAEPRAA2165_00033 and FAEPRAA2165_00034

4. transketolase, EC 2.2.1.1
   D-Erythrose 4-phosphate + xu5p-D <=> D-Fructose 6-phosphate + Glyceraldehyde 3-phosphate  (cytosol)
   Genes: FAEPRAA2165_00033 and FAEPRAA2165_00034

5. ATPSedoheptulose 7-phosphate 1-phosphotransferase, EC 2.7.1, 2.7.1.11
   ATP C10H12N5O13P3 + Sedoheptulose 7-phosphate => ADP C10H12N5O10P2 + H+ + Sedoheptulose 1,7-bisphosphate  (cytosol)
   Genes: (FAEPRAA2165_02357 and FAEPRAA2165_02358) or (FAEPRAA2165_02475 and FAEPRAA2165_02477)

6. Sedoheptulose 1,7-bisphosphate D-glyceraldehyde-3-phosphate-lyase, EC 4.1.2, 4.1.2.13
   Sedoheptulose 1,7-bisphosphate <=> Dihydroxyacetone phosphate + D-Erythrose 4-phosphate  (cytosol)
   Genes: FAEPRAA2165_03016

7. alpha-D-Glucose 6-phosphate ketol-isomerase, EC 5.1.3.15, 5.3.1.9
   D-Glucose 6-phosphate <=> g6p-B  (cytosol)
   Genes: FAEPRAA2165_01712

8. Gluconate dehydratase
   D-Gluconate => 2-Dehydro-3-deoxy-D-gluconate + H2O  (cytosol)
   Genes: FAEPRAA2165_01782

9. ribose-5-phosphate isomerase, EC 5.3.1.6
   Alpha-D-Ribose 5-phosphate <=> ru5p-D  (cytosol)
   Genes: FAEPRAA2165_01115

10. ribulose 5-phosphate 3-epimerase, EC 5.1.3.1
   ru5p-D <=> xu5p-D  (cytosol)
   Genes: FAEPRAA2165_02636

Genes: FAEPRAA2165_00345, FAEPRAA2165_01089, FAEPRAA2165_03016, FAEPRAA2165_01712, FAEPRAA2165_01782, FAEPRAA2165_02357, FAEPRAA2165_02358, FAEPRAA2165_02475, FAEPRAA2165_02477, FAEPRAA2165_02636, FAEPRAA2165_01115, FAEPRAA2165_00033, FAEPRAA2165_00034